FNEB6-bin-3_model_KBase_model (celawson87/reverseEcology), a genome-scale metabolic model of an organism or community that the file does not name: subsystems with one or two reactions
The model file names no subsystems; reactions are grouped by the subsystem or pathway that their identifiers have in BiGG, VMH, KEGG or MetaCyc, so a group may be only a fragment of its pathway.

- H2O + NAD + trans-2-Methyl-5-isopropylhexa-2,5-dienal <-> NADH + 2 H+ + trans-2-Methyl-5-isopropylhexa-2,5-dienoic acid in the cytosol_0. trans-2-Methyl-5-isopropylhexa-2,5-dienal dehydrogenase (EC 1.2.1.-), encoded by FNEB6-bin-3.genome.CDS.2241 or FNEB6-bin-3.genome.CDS.858.
- H2O + NAD + cis-2-Methyl-5-isopropylhexa-2,5-dienal <-> NADH + 2 H+ + cis-2-Methyl-5-isopropylhexa-2,5-dienoic acid in the cytosol_0. cis-2-Methyl-5-isopropylhexa-2,5-dienal dehydrogenase (EC 1.2.1.-), encoded by FNEB6-bin-3.genome.CDS.2241 or FNEB6-bin-3.genome.CDS.858.
Subsystem: Limonene and pinene degradation

- H2O + H+ + Guanosine <-> NH3 + Xanthosine in the cytosol_0. Guanosine aminohydrolase (EC 3.5.4.15), encoded by FNEB6-bin-3.genome.CDS.1509.
Subsystem: superpathway of purines degradation in plants

- Putrescine + Spermidine <-> 1,3-Propanediamine + Homospermidine in the cytosol_0. Spermidine putrescine 4 aminobutyltransferase propane 1 3 diamine forming (EC 2.5.1.44, 2.5.1.45), encoded by FNEB6-bin-3.genome.CDS.2481.
Subsystem: homospermidine biosynthesis

- 2 Putrescine <-> NH3 + Homospermidine in the cytosol_0. Putrescine:putrescine 4-aminobutyltransferase (ammonia-forming) (EC 2.5.1.44), encoded by FNEB6-bin-3.genome.CDS.2481.
Subsystem: Tropane, piperidine and pyridine alkaloid biosynthesis

- CTP + Ciliatine <-> PPi + H+ + CMPciliatine in the cytosol_0. CTP:ethanolamine-phosphate cytidylyltransferase (EC 2.7.7.14), encoded by FNEB6-bin-3.genome.CDS.945.
Subsystem: Phosphonate and phosphinate metabolism

- ATP + Dephospho-CoA <-> Adenine + 2'-(5''-triphosphoribosyl)-3'-dephospho-CoA in the cytosol_0. ATP 3 dephospho CoA 5 triphosphoribosyltransferase (EC 2.4.2.52, 2.7.8.25), encoded by FNEB6-bin-3.genome.CDS.1686 or FNEB6-bin-3.genome.CDS.1544.
Subsystem: citrate lyase activation

- L-Arginine + Glyceraldehyde3-phosphate <-> Phosphate + H+ + L-N2-(2-Carboxyethyl)arginine in the cytosol_0. rxn03762 (EC 2.5.1.66), encoded by FNEB6-bin-3.genome.CDS.2075 or FNEB6-bin-3.genome.CDS.1440.
Subsystem: Clavulanic acid biosynthesis

- ATP + Riboflavin <-> ADP + FMN + H+ in the cytosol_0. ATP:riboflavin 5'-phosphotransferase (EC 2.7.1.26), encoded by (FNEB6-bin-3.genome.CDS.2690) and (FNEB6-bin-3.genome.CDS.2690).
- ATP + FMN -> PPi + FAD in the cytosol_0. ATP:FMN adenylyltransferase (EC 2.7.7.2), encoded by (FNEB6-bin-3.genome.CDS.2690) and (FNEB6-bin-3.genome.CDS.2690).
Subsystem: Riboflavin metabolism

- H2O + Inositol 3-phosphate -> Phosphate + L-Inositol in the cytosol_0. 1D myo Inositol 3 phosphate phosphohydrolase (EC 3.1.3.25), encoded by FNEB6-bin-3.genome.CDS.1899.
- NAD + L-Inositol <-> NADH + H+ + 2-Inosose in the cytosol_0. myo-Inositol:NAD+ 2-oxidoreductase (EC 1.1.1.18), encoded by FNEB6-bin-3.genome.CDS.2003.
Subsystem: Streptomycin biosynthesis

- CMP + 2 H+ + Plasmenylethanolamine <-> CDPethanolamine + 1-Alkenyl-2-acylglycerol in the cytosol_0. rxn07261 (EC 2.7.8.1), encoded by FNEB6-bin-3.genome.CDS.2367.
- CDPethanolamine + 1-Alkyl-2-acylglycerol <-> CMP + 2 H+ + 1-Alkyl-2-acylglycerophosphoethanolamine in the cytosol_0. CDPethanolamine 1 alkyl 2 acylglycerol ethanolaminephosphotransferase (EC 2.7.8.1), encoded by FNEB6-bin-3.genome.CDS.2367.
Subsystem: Ether lipid metabolism

- L-Arginine + Taurine <-> Ornithine + Taurocyamine in the cytosol_0. L-arginine:taurine amidinotransferase (EC 2.1.4.1), encoded by FNEB6-bin-3.genome.CDS.2044.
Subsystem: Taurine and hypotaurine metabolism

- H2O + GTP -> Formate + H+ + 7,8-Dihydroneopterin 3'-triphosphate in the cytosol_0. GTP 7,8-8,9-dihydrolase (EC 3.5.4.16), encoded by FNEB6-bin-3.genome.CDS.1344.
Subsystem: superpathway of chorismate metabolism

- H2O + NAD + 1-Hydroxy-2-naphthaldehyde <-> NADH + 2 H+ + 1-Hydroxy-2-naphthoate in the cytosol_0. rxn03921 (EC 1.2.1.-), encoded by FNEB6-bin-3.genome.CDS.2241 or FNEB6-bin-3.genome.CDS.858.
- H2O + NAD + o-Formylbenzoic acid <-> NADH + 2 H+ + Phthalate in the cytosol_0. 2 formylbenzoate NAD oxidoreductase (EC 1.2.1.78), encoded by FNEB6-bin-3.genome.CDS.858 or FNEB6-bin-3.genome.CDS.2241.
Subsystem: Polycyclic aromatic hydrocarbon degradation

- 2-Oxo-6-aminocaproate -> H2O + H+ + delta1-Piperideine-2-carboxylate in the cytosol_0. 6-Amino-2-oxohexanoate cyclation, encoded by unknown gene.
- H2O + NADP + Lysopine <-> NADPH + Pyruvate + L-Lysine + H+ in the cytosol_0. N2 D 1 carboxylethyl L lysine NADP oxidoreductase L lysine forming (EC 1.5.1.16), encoded by FNEB6-bin-3.genome.CDS.2209 or FNEB6-bin-3.genome.CDS.2210.
Subsystem: Lysine degradation

- NAD + trans-3-Chloro-2-propene-1-ol <-> NADH + H+ + 3-Chloroallyl aldehyde in the cytosol_0. trans-3-Chloro-2-propene-1-ol:NAD+ oxidoreductase (EC 1.1.1.1), encoded by FNEB6-bin-3.genome.CDS.1863 or FNEB6-bin-3.genome.CDS.1930.
- NAD + cis-3-Chloro-2-propene-1-ol <-> NADH + H+ + cis-3-Chloroallyl aldehyde in the cytosol_0. cis-3-Chloro-2-propene-1-ol:NAD+ oxidoreductase (EC 1.1.1.1), encoded by FNEB6-bin-3.genome.CDS.1930 or FNEB6-bin-3.genome.CDS.1863.
Subsystem: Chloroalkane and chloroalkene degradation

- H+ + H2CO3 <-> H2O + CO2 in the cytosol_0. carbonate hydro lyase carbon dioxide forming (EC 4.2.1.1), encoded by FNEB6-bin-3.genome.CDS.2418.
Subsystem: Nitrogen metabolism

- H+ + Glucose-1-phosphate + 1,3-Bisphospho-D-glycerate <-> 3-Phosphoglycerate + alpha-D-glucose-1,6-biphosphate in the cytosol_0. 3 phospho D glyceroyl phosphate alpha D glucose 1 phosphate 6 phosphotransferase (EC 2.7.1.106), encoded by FNEB6-bin-3.genome.CDS.1907.
Subsystem: Starch and sucrose metabolism

- S-Adenosyl-L-methionine + Apigenin <-> S-Adenosyl-homocysteine + H+ + Acacetin in the cytosol_0. S Adenosyl L methionine 5 7 4 trihydroxyflavone 4 O methyltransferase (EC 2.1.1.75), encoded by FNEB6-bin-3.genome.CDS.2622 or FNEB6-bin-3.genome.CDS.2595.
Subsystem: Flavone and flavonol biosynthesis

- ACTN <-> (S)-Acetoin in the cytosol_0. Acetoin racemase (EC 5.1.2.4), encoded by FNEB6-bin-3.genome.CDS.1703 or FNEB6-bin-3.genome.CDS.2121.
- ATP + CoA + Acetoacetate -> PPi + AMP + H+ + Acetoacetyl-CoA in the cytosol_0. Acetoacetate:CoA ligase (AMP-forming) (EC 6.2.1.16), encoded by FNEB6-bin-3.genome.CDS.2431.
Subsystem: Butanoate metabolism

- DMAPP + Leachianone G <-> PPi + H+ + Sophoraflavanone G in the cytosol_0. dimethylallyl-diphosphate:leachianone-G 2''-dimethylallyltransferase (EC 2.5.1.71), encoded by FNEB6-bin-3.genome.CDS.2013.
Subsystem: sophoraflavanone G biosynthesis

- NAD + Galactitol 1-phosphate <-> NADH + L-Tagatose 6-phosphate in the cytosol_0. galactitol-1-phosphate:NAD+ oxidoreductase (EC 1.1.1.251), encoded by FNEB6-bin-3.genome.CDS.2404.
Subsystem: galactitol degradation

- NAD + 1-Alcohol <-> NADH + H+ + RCHO in the cytosol_0. primary_alcohol:NAD+ oxidoreductase (EC 1.1.1.1, 1.1.1.71), encoded by FNEB6-bin-3.genome.CDS.1930 or FNEB6-bin-3.genome.CDS.1863.
Subsystem: Fatty Acid Degradation

- H2O + Cys-Gly <-> Glycine + L-Cysteine in the cytosol_0. L cysteinylglycine dipeptidase (EC 3.4.11.1, 3.4.11.2, 3.4.11.23), encoded by ((FNEB6-bin-3.genome.CDS.1741 or FNEB6-bin-3.genome.CDS.1740)) or ((FNEB6-bin-3.genome.CDS.1461 or FNEB6-bin-3.genome.CDS.1554)).
- 2 GSH + H2S2O3 <-> H+ + Sulfite + Oxidized glutathione + H2S in the cytosol_0. Thiosulfate:thiol sulfurtransferase (EC 2.8.1.3), encoded by FNEB6-bin-3.genome.CDS.949.
Subsystem: Glutathione metabolism

- NAD + 6-Phospho-D-gluconate <-> NADH + CO2 + D-Ribulose5-phosphate in the cytosol_0. rxn11040 (EC 1.1.1.343, 1.1.1.44), encoded by FNEB6-bin-3.genome.CDS.1980.
Subsystem: heterolactic fermentation

- ADP [cytosol_0] + Phosphate [cytosol_0] + 4 H+ [extracellular_0] <-> H2O [cytosol_0] + ATP [cytosol_0] + 3 H+ [cytosol_0]. F1 ATPase (EC 3.6.3.14, 7.1.2.2), encoded by (FNEB6-bin-3.genome.CDS.1442 or FNEB6-bin-3.genome.CDS.1409) and (FNEB6-bin-3.genome.CDS.1412 or FNEB6-bin-3.genome.CDS.1358) and (FNEB6-bin-3.genome.CDS.1357) and (FNEB6-bin-3.genome.CDS.1413) and (FNEB6-bin-3.genome.CDS.99 or FNEB6-bin-3.genome.CDS.1441) and (FNEB6-bin-3.genome.CDS.1417).
Subsystem: ATP biosynthesis

- L-Alanine <-> D-Alanine in the cytosol_0. alanine racemase (EC 5.1.1.1), encoded by FNEB6-bin-3.genome.CDS.1484.
Subsystem: D-Alanine metabolism

- H2O + O2 + Cyclohexanamine <-> NH3 + H2O2 + Cyclohexanone in the cytosol_0. Cyclohexylamine:oxygen oxidoreductase (deaminating) (EC 1.4.3.12), encoded by FNEB6-bin-3.genome.CDS.2221.
Subsystem: Caprolactam degradation

- CTP + KDO -> PPi + H+ + CMP-KDO in the cytosol_0. CTP:3-deoxy-D-manno-octulosonate cytidylyltransferase (EC 2.7.7.38), encoded by FNEB6-bin-3.genome.CDS.2677.
Subsystem: Lipopolysaccharide biosynthesis

- NADH + H+ + Ubiquinone-8 -> NAD + Ubiquinol-8 in the cytosol_0. dihydronicotinamide adenine dinucleotide coenzyme Q reductase (EC 1.6.5.2, 1.6.5.3, 1.6.5.9), encoded by FNEB6-bin-3.genome.CDS.2098 or FNEB6-bin-3.genome.CDS.2272.
- Succinate + Ubiquinone-8 <-> Fumarate + Ubiquinol-8 in the cytosol_0. fumarate reductase complex ie FRD involved in anaerobic respiration repressed in aerobic respiration (EC 1.3.5.1, 1.3.99.1), encoded by ((FNEB6-bin-3.genome.CDS.2579 or FNEB6-bin-3.genome.CDS.2578)) or ((FNEB6-bin-3.genome.CDS.2577 or FNEB6-bin-3.genome.CDS.2576) and (FNEB6-bin-3.genome.CDS.2578 or FNEB6-bin-3.genome.CDS.2579)).
Subsystem: aerobic respiration I (cytochrome c)

- (Z)-Phenylacetaldehyde oxime <-> H2O + Benzyl cyanide in the cytosol_0. (Z)-phenylacetaldehyde-oxime hydro-lyase (EC 4.99.1.7), encoded by FNEB6-bin-3.genome.CDS.1484.
Subsystem: Cyanoamino acid metabolism

- Isopentenyldiphosphate + Geranylgeranyl diphosphate -> PPi + H+ + pendp in the cytosol_0. geranylgeranyl diphosphate isopentenyl diphosphate transtransferase (EC 2.5.1.81), encoded by FNEB6-bin-3.genome.CDS.2441.
Subsystem: ophiobolin F biosynthesis

- UDP-N-acetylglucosamine + Undecaprenylphosphate <-> UMP + Undecaprenyl diphospho N-acetyl-glucosamine in the cytosol_0. UDP N acetyl D glucosamine undecaprenyl phosphate N acetyl D glucosamine phosphotransferase (EC 2.7.8.33), encoded by FNEB6-bin-3.genome.CDS.1419 or FNEB6-bin-3.genome.CDS.2617 or FNEB6-bin-3.genome.CDS.1366.
Subsystem: enterobacterial common antigen biosynthesis

- NADH + H+ + Chloral hydrate <-> H2O + NAD + Trichloroethanol in the cytosol_0. Trichloroethanol:NAD+ oxidoreductase (EC 1.1.1.1), encoded by FNEB6-bin-3.genome.CDS.1930 or FNEB6-bin-3.genome.CDS.1863.
Subsystem: Metabolism of xenobiotics by cytochrome P450

- NAD + Retinol <-> NADH + H+ + Retinal in the cytosol_0. Retinol:NAD+ oxidoreductase (EC 1.1.1.1, 1.1.1.105), encoded by FNEB6-bin-3.genome.CDS.1863 or FNEB6-bin-3.genome.CDS.1930.
Subsystem: Retinol metabolism

- D-fructose-6-phosphate + Glyceraldehyde3-phosphate <-> D-Xylulose5-phosphate + D-Erythrose4-phosphate in the cytosol_0. D Fructose 6 phosphate D glyceraldehyde 3 phosphate glycolaldehyde transferase (EC 2.2.1.1), encoded by FNEB6-bin-3.genome.CDS.2043.
Subsystem: Carbon fixation in photosynthetic organisms

- Pyruvate + H+ + Glyceraldehyde3-phosphate -> CO2 + 1-deoxy-D-xylulose5-phosphate in the cytosol_0. 1-Deoxy-D-xylulose-5-phosphate pyruvate-lyase (carboxylating) (EC 2.2.1.7), encoded by FNEB6-bin-3.genome.CDS.1795.
Subsystem: Thiamine metabolism

- ATP + DMAPP <-> PPi + H+ + Isopentenyl-ATP in the cytosol_0. 2-Isopentenyl-diphosphate:ATP delta2-isopentenyltransferase (EC 2.5.1.-, 2.5.1.112), encoded by FNEB6-bin-3.genome.CDS.2225.
- ADP + DMAPP <-> PPi + H+ + Isopentenyl-ADP in the cytosol_0. 2-Isopentenyl-diphosphate:ADP delta2-isopentenyltransferase (EC 2.5.1.-, 2.5.1.112), encoded by FNEB6-bin-3.genome.CDS.2225.
Subsystem: Zeatin biosynthesis

- ATP + CoA + ocdca -> PPi + AMP + H+ + strcoa in the cytosol_0. acyl coenzyme A ligase (EC 6.2.1.3), encoded by FNEB6-bin-3.genome.CDS.2431.
- ATP + CoA + Myristic acid -> PPi + AMP + H+ + Myristoyl-CoA in the cytosol_0. acyl coenzyme A ligase (EC 6.2.1.3), encoded by FNEB6-bin-3.genome.CDS.2431.
Subsystem: long-chain fatty acid activation

- NADPH + H+ + N2-Acetyl-L-aminoadipyl-delta-phosphate -> NADP + Phosphate + N2-Acetyl-L-aminoadipate semialdehyde in the cytosol_0. rxn04658 (EC 1.2.1.-), encoded by FNEB6-bin-3.genome.CDS.858 or FNEB6-bin-3.genome.CDS.2241.
Subsystem: L-lysine biosynthesis V

- Farnesyldiphosphate <-> PPi + H+ + alpha-Farnesene in the cytosol_0. 2E 6E farnesyl diphosphate lyase 3E 6E alpha farnesene forming (EC 4.2.3.46), encoded by FNEB6-bin-3.genome.CDS.1680.
Subsystem: Sesquiterpenoid and triterpenoid biosynthesis

- Fumarate + FADH2 -> FAD + Succinate + H+ in the cytosol_0. Succinate:(acceptor) oxidoreductase (EC 1.3.99.1), encoded by (FNEB6-bin-3.genome.CDS.2577 or FNEB6-bin-3.genome.CDS.2576) and (FNEB6-bin-3.genome.CDS.2579 or FNEB6-bin-3.genome.CDS.2578).
Subsystem: Carbon fixation pathways in prokaryotes

- NAD + Glycerol <-> NADH + H+ + D-Glyceraldehyde in the cytosol_0. Glycerol:NAD+ oxidoreductase (EC 1.1.1.-, 1.1.1.1, 1.1.1.21), encoded by FNEB6-bin-3.genome.CDS.1930 or FNEB6-bin-3.genome.CDS.1863.
- H2O + NAD + D-Glyceraldehyde -> NADH + 2 H+ + Glycerate in the cytosol_0. D-Glyceraldehyde:NAD+ oxidoreductase (EC 1.2.1.3), encoded by FNEB6-bin-3.genome.CDS.2068 or FNEB6-bin-3.genome.CDS.1434 or FNEB6-bin-3.genome.CDS.1445.
Subsystem: Glycerolipid metabolism

- H2O + Biuret <-> NH3 + Allophanate in the cytosol_0. biuret amidohydrolase (EC 3.5.1.84), encoded by FNEB6-bin-3.genome.CDS.1699.
Subsystem: Atrazine degradation

- NAD + CoA + 2-Oxoglutarate <-> NADH + CO2 + Succinyl-CoA in the cytosol_0. 2 Oxoglutarate dehydrogenase complex (EC 1.2.1.M9, 1.2.4.2, 1.8.1.4), encoded by FNEB6-bin-3.genome.CDS.1916.
Subsystem: superpathway of cytosolic glycolysis (plants), pyruvate dehydrogenase and TCA cycle

- H2O + H+ + 5'-Deoxy-5-fluorocytidine <-> NH3 + Doxifluridine in the cytosol_0. 5'-deoxy-5-fluorocytidine aminohydrolase (EC 3.5.4.5), encoded by FNEB6-bin-3.genome.CDS.1613.
Subsystem: Drug metabolism - other enzymes

- S-Dihydroorotate + Ubiquinone-8 -> Orotate + Ubiquinol-8 in the cytosol_0. S dihydroorotate quinone oxidoreductase (EC 1.3.3.1, 1.3.5.2), encoded by (FNEB6-bin-3.genome.CDS.1691) and (FNEB6-bin-3.genome.CDS.1692).
Subsystem: superpathway of histidine, purine, and pyrimidine biosynthesis

- NAD + 3,4-Dihydroxyphenylethyleneglycol <-> NADH + H+ + 3,4-Dihydroxymandelaldehyde in the cytosol_0. 3,4-Dihydroxyphenylethyleneglycol:NAD+ oxidoreductase (EC 1.1.1.1), encoded by FNEB6-bin-3.genome.CDS.1930 or FNEB6-bin-3.genome.CDS.1863.
Subsystem: Tyrosine metabolism

- ATP + Sedoheptulose7-phosphate <-> ADP + H+ + Sedoheptulose 1,7-bisphosphate in the cytosol_0. ATP:Sedoheptulose 7-phosphate 1-phosphotransferase (EC 2.7.1.11), encoded by FNEB6-bin-3.genome.CDS.1907.
Subsystem: sedoheptulose bisphosphate bypass

- NADP + D-glucose-6-phosphate <-> NADPH + H+ + 6-phospho-D-glucono-1-5-lactone in the cytosol_0. D glucose 6 phosphate NADP 1 oxidoreductase (EC 1.1.1.363, 1.1.1.49), encoded by FNEB6-bin-3.genome.CDS.1979.
Subsystem: pentose phosphate pathway (oxidative branch) I

- 3 S-Adenosyl-L-methionine <-> 4 H+ + 3 5-Methylthioadenosine + Nicotianamine in the cytosol_0. S adenosyl L methionine S adenosyl L methionine 3 amino 3 carboxypropyltransferase (EC 2.5.1.43), encoded by FNEB6-bin-3.genome.CDS.1923.
Subsystem: 2'-deoxymugineic acid phytosiderophore biosynthesis

- 2-Oxoglutarate + L-Phenylalanine <-> L-Glutamate + Phenylpyruvate in the cytosol_0. L-Phenylalanine:2-oxoglutarate aminotransferase (EC 2.6.1.1, 2.6.1.5, 2.6.1.57), encoded by FNEB6-bin-3.genome.CDS.2506 or FNEB6-bin-3.genome.CDS.1504.
Subsystem: Phenylalanine metabolism